Pathway: Flagellar assembly - Polynucleobacter sp. TUM22923
KEGG pathway polt02040
Organism: Polynucleobacter sp. TUM22923 (Prokaryotes > Bacteria > Betaproteobacteria > Polynucleobacter)
Genes are placed on KEGG's reference pathway by orthology. The organism may not use every step.
Only part of this genome's gene assignments is listed here.
Class: Cellular Processes > Cell motility

## Genes
rpoD (TUM22923_14410): RNA polymerase primary sigma factor [K03086]
